Pentose phosphate pathway in Ligilactobacillus salivarius
Subsystem of Lactobacillus salivarius strain 778_LSAL (Tjmoutinho/Lactobacillus), a genome-scale metabolic model of Ligilactobacillus salivarius. It holds 13 reactions and 16 genes.
The model file names no subsystems; reactions are grouped by the subsystem or pathway that their identifiers have in BiGG, VMH, KEGG or MetaCyc, so a group may be only a fragment of its pathway.

- ATP + D-Ribose <=> ADP + H+ + ribose-5-phosphate in the cytosol. ATP:D-ribose 5-phosphotransferase (EC 2.7.1.15), encoded by 1624_._28_._peg_._1792.
- ATP + ribose-5-phosphate <=> AMP + H+ + PRPP in the cytosol. ATP:D-ribose-5-phosphate diphosphotransferase (EC 2.7.6.1), encoded by 1624_._28_._peg_._1404 or 1624_._28_._peg_._884.
- Glyceraldehyde3-phosphate + Sedoheptulose7-phosphate <=> ribose-5-phosphate + D-Xylulose5-phosphate in the cytosol. Sedoheptulose-7-phosphate:D-glyceraldehyde-3-phosphate glycolaldehyde transferase (EC 2.2.1.1), encoded by 1624_._28_._peg_._1157.
- Ribose 1-phosphate <=> ribose-5-phosphate in the cytosol. D-Ribose 1,5-phosphomutase (EC 5.4.2.2, 5.4.2.7), encoded by 1624_._28_._peg_._1213.
- D-Ribulose5-phosphate <=> D-Xylulose5-phosphate in the cytosol. D-Ribulose-5-phosphate 3-epimerase (EC 5.1.3.1), encoded by 1624_._28_._peg_._334 or 1624_._28_._peg_._1571.
- Phosphate + D-Xylulose5-phosphate => H2O + Glyceraldehyde3-phosphate + Acetylphosphate in the cytosol. D-Xylulose 5-phosphate D-glyceraldehyde-3-phosphate-lyase (adding phosphate; acetyl-phosphate-forming) (EC 4.1.2.22, 4.1.2.9), encoded by 1624_._28_._peg_._1148 or 1624_._28_._peg_._709.
- Glyceraldehyde3-phosphate + Sedoheptulose7-phosphate <=> D-fructose-6-phosphate + D-Erythrose4-phosphate in the cytosol. sedoheptulose-7-phosphate:D-glyceraldehyde-3-phosphate glyceronetransferase (EC 2.2.1.2), encoded by 1624_._28_._peg_._1156 or 1624_._28_._peg_._1198.
- ATP + 2-keto-3-deoxygluconate <=> ADP + H+ + 2-Keto-3-deoxy-6-phosphogluconate in the cytosol. ATP:2-dehydro-3-deoxy-D-gluconate 6-phosphotransferase (EC 2.7.1.178, 2.7.1.45), encoded by 1624_._28_._peg_._859.
- ATP + Glycerate <=> ADP + H+ + 2-Phospho-D-glycerate in the cytosol. ATP:(R)-glycerate 2-phosphotransferase (EC 2.7.1.-, 2.7.1.165, 2.7.1.31), encoded by 1624_._28_._peg_._930.
- ADP + H+ + deoxyribose-5-phosphate <=> ATP + Thyminose in the cytosol. Deoxyribokinase (EC 2.7.1.15), encoded by 1624_._28_._peg_._1792.
- NADP + beta-D-Glucose 6-phosphate <=> NADPH + H+ + 6-phospho-D-glucono-1-5-lactone in the cytosol. beta-D-Glucose-6-phosphate:NADP+ 1-oxoreductase (EC 1.1.1.49), encoded by 1624_._28_._peg_._1756.
- H2O + 6-phospho-D-glucono-1-5-lactone => H+ + 6-Phospho-D-gluconate in the cytosol. 6-Phospho-D-glucono-1,5-lactone lactonohydrolase (EC 3.1.1.31), encoded by 1624_._28_._peg_._366.
- NADP + 6-Phospho-D-gluconate => NADPH + CO2 + D-Ribulose5-phosphate in the cytosol. 6-Phospho-D-gluconate:NADP+ 2-oxidoreductase (decarboxylating) (EC 1.1.1.351, 1.1.1.44), encoded by 1624_._28_._peg_._217.